blankName (saracardoso/Metabolic_Models): Linoleate metabolism
Organism: Homo sapiens
29 reactions and 61 genes.

- linoleate + O2 -> 11-HpODE in the cytosol. MAR02439 (EC 1.13.11.45), no gene assigned. PMID 11686005.
- linoleate + O2 -> 13(S)-HPODE in the cytosol. MAR02440 (EC 1.13.11.12, 1.13.11.33), encoded by ALOX15 or ALOX15B. Closed in the default model.
- 13(S)-HPODE + H+ + NADPH -> 13(S)-HODE + H2O + NADP+ in the cytosol. MAR02441 (EC 1.11.1.9), encoded by GPX7 or PRDX6 or GPX8 or GPX4 or GPX2 or GPX6 or GPX3 or GPX5 or GPX1.
- 13(S)-HPODE + H2O -> 4-hydroperoxy-2-nonenal + nonanoic acid in the cytosol. MAR02442, no gene assigned. PMID 11408659, 11686005. Closed in the default model.
- 4-hydroperoxy-2-nonenal -> 4-oxo-2-nonenal + H2O in the cytosol. MAR02453, no gene assigned. PMID 11408659, 11686005. Closed in the default model.
- 13(S)-HPODE + ferricytochrome C + H+ <-> 13-oxy-radical-octadecadienoate + ferrocytochrome C + H2O in the cytosol. MAR02443, no gene assigned.
- 12,13-epoxylinoleic acid-radical <-> 13-oxy-radical-octadecadienoate in the cytosol. MAR02445, no gene assigned. PMID 11742529.
- 12,13-epoxy-9-alkoxy-(10E)-octadecenoate + ferricytochrome C + H2O <-> 12,13-epoxy-9-hydroperoxy-(10E)-octadecenoate + ferrocytochrome C + H+ in the cytosol. MAR02447, no gene assigned.
- 12,13-epoxy-9-hydroperoxy-(10E)-octadecenoate + monodehydroascorbate <-> 12,13-epoxylinoleic acid-radical + ascorbate + O2 in the cytosol. MAR02446, no gene assigned. PMID 11742529.
- H+ + linoleate + NADPH + O2 -> 9(10)-EpOME + H2O + NADP+ in the cytosol. MAR02455 (EC 1.14.14.1), encoded by CYP3A43 or CYP2D6 or CYP3A5 or CYP2C18 or CYP2E1 or CYP2J2 or CYP19A1 or CYP1B1 or CYP2C9 or CYP2C8 or CYP1A1 or CYP1A2 or CYP4B1 or CYP2U1 or CYP3A4 or CYP3A7 or CYP2C19 or CYP2S1 or CYP4F11 or CYP4Z1 or CYP4F12 or CYP4X1 or CYP4F8 or CYP2B6 or CYP2F1 or CYP2A13 or CYP2A7 or CYP2A6. Closed in the default model.
- 9(10)-EpOME + H2O <-> 9,10-hydroxyoctadec-12(Z)-enoate in the cytosol. MAR02459 (EC 3.3.2.9, 3.3.2.10), encoded by EPHX2 or EPHX1. PMID 10933884.
- 10-hydroxy-octadec-(12Z)-enoate-9-beta-D-glucuronide + H+ + UDP <-> 9,10-hydroxyoctadec-12(Z)-enoate + UDP-glucuronate in the cytosol. MAR02463 (EC 2.4.1.17), encoded by UGT2B10 or UGT2A3 or UGT2B28 or UGT3A1 or UGT2B4 or UGT1A6 or UGT3A2 or UGT2B7 or UGT2A1 or UGT2B15 or UGT2B17 or UGT2B11 or UGT1A5 or UGT1A9 or UGT1A1 or UGT1A8 or UGT1A10 or UGT1A3 or UGT1A7 or UGT1A4. PMID 10933884.
- 12,13-hydroxyoctadec-9(z)-enoate + UDP-glucuronate <-> 12-hydroxy-13-O-D-glucuronoside-octadec-(9Z)-enoate + H+ + UDP in the cytosol. MAR02467 (EC 2.4.1.17), encoded by UGT2B10 or UGT2A3 or UGT2B28 or UGT3A1 or UGT2B4 or UGT1A6 or UGT3A2 or UGT2B7 or UGT2A1 or UGT2B15 or UGT2B17 or UGT2B11 or UGT1A5 or UGT1A9 or UGT1A1 or UGT1A8 or UGT1A10 or UGT1A3 or UGT1A7 or UGT1A4. PMID 10933884.
- 12,13-hydroxyoctadec-9(z)-enoate + UDP-glucuronate <-> 12-O-D-glucuronoside-13-hydroxyoctadec-(9Z)-enoate + H+ + UDP in the cytosol. MAR02469 (EC 2.4.1.17), encoded by UGT2B10 or UGT2A3 or UGT2B28 or UGT3A1 or UGT2B4 or UGT1A6 or UGT3A2 or UGT2B7 or UGT2A1 or UGT2B15 or UGT2B17 or UGT2B11 or UGT1A5 or UGT1A9 or UGT1A1 or UGT1A8 or UGT1A10 or UGT1A3 or UGT1A7 or UGT1A4. PMID 10933884.
- H+ + linoleate + NADPH + O2 -> 9(10)-EpOME + H2O + NADP+ in the endoplasmic reticulum. MAR02456 (EC 1.14.14.1), encoded by CYP3A43 or CYP2D6 or CYP3A5 or CYP2C18 or CYP2E1 or CYP2J2 or CYP19A1 or CYP1B1 or CYP2C9 or CYP2C8 or CYP1A1 or CYP1A2 or CYP4B1 or CYP2U1 or CYP3A4 or CYP3A7 or CYP2C19 or CYP2S1 or CYP4F11 or CYP4Z1 or CYP4F12 or CYP4X1 or CYP4F8 or CYP2B6 or CYP2F1 or CYP2A13 or CYP2A7 or CYP2A6.
- 9(10)-EpOME + H2O <-> 9,10-hydroxyoctadec-12(Z)-enoate in the endoplasmic reticulum. MAR02460 (EC 3.3.2.9, 3.3.2.10), encoded by EPHX2 or EPHX1. PMID 10933884.
- 9,10-hydroxyoctadec-12(Z)-enoate + UDP-glucuronate -> 10-hydroxy-octadec-(12Z)-enoate-9-beta-D-glucuronide + H+ + UDP in the endoplasmic reticulum. MAR02464 (EC 2.4.1.17), encoded by UGT2B10 or UGT2A3 or UGT2B28 or UGT3A1 or UGT2B4 or UGT1A6 or UGT3A2 or UGT2B7 or UGT2A1 or UGT2B15 or UGT2B17 or UGT2B11 or UGT1A5 or UGT1A9 or UGT1A1 or UGT1A8 or UGT1A10 or UGT1A3 or UGT1A7 or UGT1A4. PMID 10933884.
- H+ + linoleate + NADPH + O2 -> 12(13)-EpOME + H2O + NADP+ in the cytosol. MAR02457 (EC 1.14.14.1), encoded by CYP3A43 or CYP2D6 or CYP3A5 or CYP2C18 or CYP2E1 or CYP2J2 or CYP19A1 or CYP1B1 or CYP2C9 or CYP2C8 or CYP1A1 or CYP1A2 or CYP4B1 or CYP2U1 or CYP3A4 or CYP3A7 or CYP2C19 or CYP2S1 or CYP4F11 or CYP4Z1 or CYP4F12 or CYP4X1 or CYP4F8 or CYP2B6 or CYP2F1 or CYP2A13 or CYP2A7 or CYP2A6. Closed in the default model.
- 12(13)-EpOME + H2O <-> 12,13-hydroxyoctadec-9(z)-enoate in the cytosol. MAR02465 (EC 3.3.2.9, 3.3.2.10), encoded by EPHX2 or EPHX1. PMID 10933884.
- H+ + linoleate + NADPH + O2 -> 12(13)-EpOME + H2O + NADP+ in the endoplasmic reticulum. MAR02458 (EC 1.14.14.1), encoded by CYP3A43 or CYP2D6 or CYP3A5 or CYP2C18 or CYP2E1 or CYP2J2 or CYP19A1 or CYP1B1 or CYP2C9 or CYP2C8 or CYP1A1 or CYP1A2 or CYP4B1 or CYP2U1 or CYP3A4 or CYP3A7 or CYP2C19 or CYP2S1 or CYP4F11 or CYP4Z1 or CYP4F12 or CYP4X1 or CYP4F8 or CYP2B6 or CYP2F1 or CYP2A13 or CYP2A7 or CYP2A6.
- 12(13)-EpOME + H2O <-> 12,13-hydroxyoctadec-9(z)-enoate in the endoplasmic reticulum. MAR02466 (EC 3.3.2.9, 3.3.2.10), encoded by EPHX2 or EPHX1. PMID 10933884.
- 12,13-hydroxyoctadec-9(z)-enoate + UDP-glucuronate -> 12-hydroxy-13-O-D-glucuronoside-octadec-(9Z)-enoate + H+ + UDP in the endoplasmic reticulum. MAR02468 (EC 2.4.1.17), encoded by UGT2B10 or UGT2A3 or UGT2B28 or UGT3A1 or UGT2B4 or UGT1A6 or UGT3A2 or UGT2B7 or UGT2A1 or UGT2B15 or UGT2B17 or UGT2B11 or UGT1A5 or UGT1A9 or UGT1A1 or UGT1A8 or UGT1A10 or UGT1A3 or UGT1A7 or UGT1A4. PMID 10933884.
- 12,13-hydroxyoctadec-9(z)-enoate + UDP-glucuronate -> 12-O-D-glucuronoside-13-hydroxyoctadec-(9Z)-enoate + H+ + UDP in the endoplasmic reticulum. MAR02470 (EC 2.4.1.17), encoded by UGT2B10 or UGT2A3 or UGT2B28 or UGT3A1 or UGT2B4 or UGT1A6 or UGT3A2 or UGT2B7 or UGT2A1 or UGT2B15 or UGT2B17 or UGT2B11 or UGT1A5 or UGT1A9 or UGT1A1 or UGT1A8 or UGT1A10 or UGT1A3 or UGT1A7 or UGT1A4. PMID 10933884.
- 12,13-epoxy-9-alkoxy-(10E)-octadecenoate + H2O -> 9,10-12,13-diepoxy-octadecanoate + hydroxide in the cytosol. MAR02449, no gene assigned. PMID 11686005, 11408659.
- 9,10-12,13-diepoxy-octadecanoate + O2 -> 1-hydroperoxy-8-carboxyoctyl-3,4-epoxynon-(2E)-enyl-ether in the cytosol. MAR02450, no gene assigned. PMID 11686005, 11408659.
- 1-hydroperoxy-8-carboxyoctyl-3,4-epoxynon-(2E)-enyl-ether -> 4-oxo-2-nonenal + azelaic acid + 3 H+ in the cytosol. MAR02451, no gene assigned. PMID 11686005, 11408659. Closed in the default model.
- 1-hydroperoxy-8-carboxyoctyl-3,4-epoxynon-(2E)-enyl-ether <-> 3,4-epoxynonanal + azelaic acid + H+ in the cytosol. MAR02452, no gene assigned. PMID 11686005, 11408659.
- 3,4-epoxynonanal <-> 4-hydroxy-2-nonenal in the cytosol. MAR02454, no gene assigned. PMID 11686005, 11408659.
- 9,10-12,13-diepoxy-octadecanoate -> 12,13-epoxy-9-alkoxy-(10E)-octadecenoate + H+ in the cytosol. RE3410C (EC 4.2.1.17), no gene assigned. PMID 11408659, 11686005. Closed in the default model.